AGORA2 Ruminococcaceae nov ERR1022299: Glutamate metabolism
Organism: Ruminococcaceae nov ERR1022299
5 reactions and 9 genes.

reaction | equation | compartment | EC | gene rule | PMID
glutamate racemase | D-Glutamate ⇌ L-glutamate | cytosol | 5.1.1.3 | ERR1022299.contigs.RAST.CDS.1092 | -
Glutamine Synthetase | ATP + L-glutamate + Ammonium → ADP + L-glutamine + H+ + phosphate | cytosol | 6.3.1.2 | (ERR1022299.contigs.RAST.CDS.1952 or ERR1022299.contigs.RAST.CDS.2492) or ERR1022299.contigs.RAST.CDS.2501 | -
glutaminase | L-glutamine + H2O → L-glutamate + Ammonium | cytosol | 1.4.1.13, 1.4.7.1, 3.5.1.2, 3.5.1.38, 4.3.3.6, 6.3.4.2, 6.3.5.2, 6.3.5.4, 6.3.5.5 | ERR1022299.contigs.RAST.CDS.2821 | -
glutamate dehydrogenase (NADP) | L-glutamate + H2O + NADP+ ⇌ 2-Oxoglutarate + H+ + NADPH + Ammonium | cytosol | 1.4.1.4 | ERR1022299.contigs.RAST.CDS.1786 or ERR1022299.contigs.RAST.CDS.2493 | -
L-Glutamate:NADP+ oxidoreductase (transaminating) | 2 L-glutamate + NADP+ ⇌ 2-Oxoglutarate + L-glutamine + H+ + NADPH | cytosol | 1.4.1.13 | ERR1022299.contigs.RAST.CDS.2496 and ERR1022299.contigs.RAST.CDS.1864 | -

Genes: ERR1022299.contigs.RAST.CDS.1952, ERR1022299.contigs.RAST.CDS.2492, ERR1022299.contigs.RAST.CDS.2501, ERR1022299.contigs.RAST.CDS.1786, ERR1022299.contigs.RAST.CDS.2493, ERR1022299.contigs.RAST.CDS.2821, ERR1022299.contigs.RAST.CDS.2496, ERR1022299.contigs.RAST.CDS.1864, ERR1022299.contigs.RAST.CDS.1092